# O-Antigen nucleotide sugar biosynthesis - Ornithobacterium rhinotracheale ORT-UMN 88
KEGG pathway ori00541
Organism: Ornithobacterium rhinotracheale ORT-UMN 88 (Prokaryotes > Bacteria > Bacteroidota > Ornithobacterium)
Projected from a reference pathway through KEGG orthologs, so not all of it need apply to this organism.
Class: Metabolism > Glycan biosynthesis and metabolism

dTDP-L-Rha biosynthesis, Glc-1P => dTDP-L-Rha (module M00793, complete in this genome)
Step 1: D-Glucose 1-phosphate => dTDP-glucose. dTTP + D-Glucose 1-phosphate <=> Diphosphate + dTDP-glucose (R02328, EC 2.7.7.24). Catalysed by glucose-1-phosphate thymidylyltransferase: Q785_04995.
Step 2: dTDP-glucose => dTDP-4-oxo-6-deoxy-D-glucose. dTDP-glucose <=> dTDP-4-oxo-6-deoxy-D-glucose + H2O (R06513, EC 4.2.1.46). Catalysed by dTDP-glucose 4,6-dehydratase: Q785_04985.
Step 3: dTDP-4-oxo-6-deoxy-D-glucose <=> dTDP-4-dehydro-beta-L-rhamnose (R06514, EC 5.1.3.13). Catalysed by dTDP-4-dehydrorhamnose 3,5-epimerase: Q785_04990.
Step 4: dTDP-4-dehydro-beta-L-rhamnose => dTDP-L-rhamnose. dTDP-L-rhamnose + NADP+ <=> dTDP-4-dehydro-beta-L-rhamnose + NADPH + H+ (R02777, EC 1.1.1.133). Catalysed by dTDP-4-dehydrorhamnose reductase: Q785_08245.

UDP-ManNAcA biosynthesis, UDP-GlcNAc => UDP-ManNAcA (module M01014, complete in this genome)
Step 1: UDP-N-acetyl-alpha-D-glucosamine <=> UDP-N-acetyl-D-mannosamine (R00420, EC 5.1.3.14). Catalysed by UDP-N-acetylglucosamine 2-epimerase (non-hydrolysing): Q785_00105.
Step 2: UDP-N-acetyl-D-mannosamine => UDP-N-acetyl-D-mannosaminouronate. UDP-N-acetyl-D-mannosamine + 2 NAD+ + H2O <=> UDP-N-acetyl-D-mannosaminouronate + 2 NADH + 2 H+ (R03317, EC 1.1.1.336). Catalysed by UDP-N-acetyl-D-mannosaminuronic acid dehydrogenase: wecC (Q785_00100).

Further reactions
* UDP-glucose => UDP-glucuronate. UDP-glucose + H2O + 2 NAD+ <=> UDP-glucuronate + 2 NADH + 2 H+ (R00286, EC 1.1.1.22). Catalysed by UDPglucose 6-dehydrogenase: Q785_05000.
* UDP-2-acetamido-2-deoxy-alpha-D-ribo-hex-3-uluronate => UDP-2-acetamido-3-amino-2,3-dideoxy-alpha-D-glucuronate. UDP-2-acetamido-2-deoxy-alpha-D-ribo-hex-3-uluronate + L-Glutamate <=> UDP-2-acetamido-3-amino-2,3-dideoxy-alpha-D-glucuronate + 2-Oxoglutarate (R10141, EC 2.6.1.98). Catalysed by UDP-2-acetamido-2-deoxy-ribo-hexuluronate aminotransferase: Q785_08525.
* D-Mannose 1-phosphate <=> GDP-mannose. GTP + D-Mannose 1-phosphate <=> Diphosphate + GDP-mannose (R00885, EC 2.7.7.13). Catalysed by mannose-1-phosphate guanylyltransferase: Q785_05285.

Other genes on the map
* Q785_08520: UDP-galactose-4-epimerase [K01784; EC 5.1.3.2]
* Q785_08040: hypothetical protein [K01784; EC 5.1.3.2]
* Q785_06120: mannose-6-phosphate isomerase [K01809; EC 5.3.1.8]
* Q785_01985: phosphoglucosamine mutase [K01840; EC 5.4.2.8]

Modules complete in this genome
* CMP-KDO biosynthesis, ribulose-5P => CMP-KDO (M00063)
* dTDP-L-Rha biosynthesis, Glc-1P => dTDP-L-Rha (M00793)
* UDP-ManNAcA biosynthesis, UDP-GlcNAc => UDP-ManNAcA (M01014)
